De Novo Triacylglycerol Biosynthesis TG(24:1(15Z)/20:4(5Z,8Z,11Z,14Z)/18:3(6Z,9Z,12Z)) (SMP0172794, PW174463)

Organism: Rattus norvegicus
Category: Metabolite Pathway / Metabolic
Propagated by homology from SMP0024000

Description:
A triglyceride (TG, triacylglycerol, TAG, or triacylglyceride) is an ester derived from glycerol and three fatty acids. Triglycerides are the main constituents of body fat in humans and other animals, as well as vegetable fat. They are also present in the blood to enable the bidirectional transference of adipose fat and blood glucose from the liver, and are a major component of human skin oils. (Wikipedia) De novo biosynthesis of triglycerides is also known as the phosphatidic acid pathway, and it is mainly associated with the liver and adipose tissue. All membrane-localized enzymes are coloured dark green in the image. First, dihydroxyacetone phosphate (or glycerone phosphate) from glycolysis is used by the cytosolic enzyme glycerol-3-phosphate dehydrogenase [NAD(+)] to synthesize sn-glycerol 3-phosphate. Second, the mitochondrial outer membrane enzyme glycerol-3-phosphate acyltransferase esterifies an acyl-group to the sn-1 position of sn-glycerol 3-phosphate to form 1-acyl-sn-glycerol 3-phosphate (lysophosphatidic acid or LPA). The next three steps are localized to the endoplasmic reticulum membrane. The enzyme 1-acyl-sn-glycerol-3-phosphate acyltransferase converts LPA into phosphatidic acid (1,2-diacyl-sn-glycerol 3-phosphate) by esterifying an acyl-group to the sn-2 position of the glycerol backbone. Next, magnesium-dependent phosphatidate phosphatase catalyzes the conversion of phosphatidic acid into diacylglycerol. Last, the enzyme diacylglycerol O-acyltransferase synthesizes triacylglycerol from diacylglycerol and a fatty acyl-CoA.

Proteins:
Glycerol-3-phosphate dehydrogenase [NAD(+)], cytoplasmic (Gpd1, Q5I0F4)

Metabolites:
Arachidonyl-CoA; Coenzyme A; DG(24:1(15Z)/20:4(5Z,8Z,11Z,14Z)/0:0); Dihydroxyacetone phosphate; Glycerol 3-phosphate; Hydrogen Ion; LysoPA(24:1(15Z)/0:0); NAD; NADH; Nervonoyl-CoA; PA(24:1(15Z)/20:4(5Z,8Z,11Z,14Z)); Phosphate; TG(24:1(15Z)/20:4(5Z,8Z,11Z,14Z)/18:3(6Z,9Z,12Z)); Water; γ-Linolenoyl-CoA

Reactions among these elements:
1. Dihydroxyacetone phosphate + NADH => Glycerol 3-phosphate + NAD; catalyst: Glycerol-3-phosphate dehydrogenase [NAD(+)], cytoplasmic
2. Nervonoyl-CoA + Glycerol 3-phosphate => Coenzyme A + LysoPA(24:1(15Z)/0:0); catalyst: Glycerol-3-phosphate acyltransferase (Gpat2)
3. LysoPA(24:1(15Z)/0:0) + Arachidonyl-CoA => Coenzyme A + PA(24:1(15Z)/20:4(5Z,8Z,11Z,14Z)); catalyst: 1-Acyl-sn-glycerol-3-phosphate acyltransferase
4. PA(24:1(15Z)/20:4(5Z,8Z,11Z,14Z)) + Water => DG(24:1(15Z)/20:4(5Z,8Z,11Z,14Z)/0:0) + Phosphate; catalyst: Phosphatidate phosphatase
5. DG(24:1(15Z)/20:4(5Z,8Z,11Z,14Z)/0:0) + γ-Linolenoyl-CoA => TG(24:1(15Z)/20:4(5Z,8Z,11Z,14Z)/18:3(6Z,9Z,12Z)) + Coenzyme A; catalyst: Diacylglycerol O-acyltransferase

References:
PMID 15057822, PMID 22673903